MG1363_20190628 (pcLactis): Proline metabolism
Organism: Lactococcus cremoris subsp. cremoris MG1363
5 reactions and 5 genes.

- L_Glutamate + ATP → ADP + L Glutamate 5 phosphate in the cytosol. glutamate 5 kinase (EC 2.7.2.11), encoded by proB [llmg_0885].
- Nicotinamide adenine dinucleotide phosphate reduced + L Glutamate 5 phosphate + H → Phosphate + L Glutamate 5 semialdehyde + NADP+ in the cytosol. glutamate 5 semialdehyde dehydrogenase (EC 1.2.1.41), encoded by proA [llmg_0886].
- L_Ornithine → L_Proline + H + Ammonia in the cytosol. ornithine cyclodeaminase (EC 4.3.1.12), encoded by ocd [llmg_1149].
- L_Proline + tRNA Pro + ATP → Diphosphate + L Prolyl tRNA Pro + H + AMP in the cytosol. Prolyl tRNA synthetase, encoded by proS [llmg_2412].
- 1 Pyrroline 5 carboxylate + 2 H + Nicotinamide adenine dinucleotide phosphate reduced → L_Proline + NADP+ in the cytosol. pyrroline 5 carboxylate reductase (EC 1.5.1.2), encoded by proC [llmg_2077].